Alanine and aspartate metabolism in Escherichia coli P0301867 5
Subsystem of AGORA2 Escherichia coli P0301867 5, a genome-scale metabolic model of Escherichia coli P0301867 5, version 2.01. It holds 10 reactions and 13 genes.

- L-alanine <=> D-alanine in the cytosol. Alanine Racemase (EC 5.1.1.1), encoded by 1116069.3.1619.peg or 1116069.3.4853.peg. Rhea 20252; KEGG R00401; MetaNetX MNXR95693.
- 2 D-alanine + ATP => ADP + D-Alanyl-D-alanine + proton + hydrogenphosphate in the cytosol. D-alanine--D-alanine ligase (EC 6.3.2.4), no gene assigned. MetaNetX MNXR614.
- D-alanine + Flavin adenine dinucleotide oxidized + Water => Flavin adenine dinucleotide reduced + Ammonium + Pyruvate in the cytosol. D-Amino acid dehydrogenase (EC 1.4.99.1), encoded by ECP03018675_RS08210. MetaNetX MNXR82105.
- N(omega)-(L-Arginino)succinate <=> L-arginine + Fumarate in the cytosol. Argininosuccinate Lyase (EC 4.3.2.1), encoded by 1116069.3.1584_25.peg or 1116069.3.4760_26.peg. Rhea 24023; KEGG R01086; MetaNetX MNXR95948.
- L-aspartate + ATP + L-citrulline => AMP + N(omega)-(L-Arginino)succinate + proton + Diphosphate in the cytosol. Argininosuccinate Synthase (EC 6.3.4.5), encoded by 1116069.3.3862_23.peg. Rhea 10935; KEGG R01954; MetaNetX MNXR95949.
- L-aspartate + ATP + L-glutamine + Water => AMP + L-asparagine + L-glutamate + proton + Diphosphate in the cytosol. Asparagine Synthase (Glutamine-Hydrolysing) (EC 6.3.5.4), encoded by 1116069.3.1042_11.peg. Rhea 12231; KEGG R00578; MetaNetX MNXR96059.
- L-asparagine + Water => L-aspartate + Ammonium in the cytosol. L-Asparagine Amidohydrolase / Cyanoamino Acid Metabolism / Nitrogen Metabolism Ec:3.5.1.1 Ec:3.5.1.38, encoded by 1116069.3.2258_16.peg or 1116069.3.3516_15.peg. MetaNetX MNXR81754.
- L-aspartate + ATP + Ammonium => AMP + L-asparagine + proton + Diphosphate in the cytosol. asparagine synthetase (EC 6.3.1.1), encoded by 1116069.3.4506.peg. MetaNetX MNXR81756.
- L-aspartate => Fumarate + Ammonium in the cytosol. L-aspartase (EC 4.3.1.1), encoded by ECP03018675_RS24880. Rhea 16604; KEGG R00490; MetaNetX MNXR96099.
- 2-Oxoglutarate + L-aspartate <=> L-glutamate + Oxaloacetate in the cytosol. Aspartate Transaminase (EC 2.6.1.1), encoded by 1116069.3.1364.peg or 1116069.3.5262.peg. Rhea 21827; KEGG R00355; MetaNetX MNXR96079.

Genes: 1116069.3.1619.peg, 1116069.3.4853.peg, 1116069.3.1584_25.peg, 1116069.3.4760_26.peg, 1116069.3.3862_23.peg, 1116069.3.1042_11.peg, 1116069.3.4506.peg, ECP03018675_RS24880, 1116069.3.1364.peg, 1116069.3.5262.peg, ECP03018675_RS08210, 1116069.3.2258_16.peg, 1116069.3.3516_15.peg